Cardiolipin Biosynthesis CL(10:0/10:0/23:1(11Z)/27:1(11Z)) (SMP0002900, PW003698)

Organism: Saccharomyces cerevisiae
Category: Metabolite Pathway / Metabolic

Summary
The biosynthesis of cardiolipin (CL) begins in the endoplasmic reticulum. Glycerone phosphate interacts with an NADPH resulting in the release of NADP and glycerol 3-phosphate. Glycerol 3-phosphate reacts with glycerol-3-phosphate O-acyltransferase resulting in the release of 1-acyl-sn-glycerol 3-phosphate (lysophosphatidic acid or LysoPA). The resulting compound reacts with an acyl-CoA via lysophosphatidate acyltransferase, resulting in the release of a phosphatidic acid (PA or 1,2-diacyl-sn-glycerol 3-phosphate). Phosphatidic acid is transported to the mitochondrial outer membrane. Once in, it gets transported into the mitochondrial inner membrane. The phosphatidic acid reacts with cytidine triphosphate through a phosphatidate cytidyltransferase resulting in the release of a CDP-diacylglycerol (CDP-DG). The resulting compound reacts with a glycerol 3-phosphate through a CDP-diacylglycerol-glycerol-3-phosphate 3-phosphatidyltransferase resulting in the release of cytidine monophosphate and phosphatidylglycerophosphate (PGP). PGP reacts with phosphatidylglycerophosphatase GEP4 resulting in the release of phosphatidylglycerol (PG). PG reacts with a CDP-DG through a cardiolipin synthase resulting in the release of CL and cytidine monophosphate. Cardiolipin remodelling begins with the removal of an acyl chain to form 1-monolysocardiolipin (1-MLCL) via the lipase Cld1p. This is followed by the enzyme Taz1p transferring an acyl chain from a phospholipid (e.g. phosphatidylcholine) to reform cardiolipin.

Proteins
Glycerol-3-phosphate O-acyltransferase 2 (GPT2, P36148); Glycerol-3-phosphate O-acyltransferase 1 (SCT1, P32784); acyl-CoA:lyso-phospholipid acyltransferase (ALE1, Q08548); Probable 1-acyl-sn-glycerol-3-phosphate acyltransferase (SLC1, P33333); Lipase 4 (TGL4, P36165); Lysophosphatidic acid:oleoyl-CoA acyltransferase 1 (LOA1, Q06508); Lipase 5 (TGL5, Q12043); CDP-diacylglycerol--glycerol-3-phosphate 3-phosphatidyltransferase (PGS1, P25578); Phosphatidate cytidylyltransferase, mitochondrial (TAM41, P53230); Phosphatidylglycerophosphatase GEP4, mitochondrial (GEP4, P38812); Protein UPS1, mitochondrial (UPS1, Q05776); Mitochondrial distribution and morphology protein 34 (MDM34, P53083); Phosphatidate cytidylyltransferase (CDS1, P38221); Mitochondrial distribution and morphology protein 35 (MDM35, O60200); Maintenance of mitochondrial morphology protein 1 (MMM1, P41800); Mitochondrial distribution and morphology protein 10 (MDM10, P18409); Mitochondrial distribution and morphology protein 12 (MDM12, Q92328); Cardiolipin synthase (CMP-forming) (CRD1, Q07560); lipase Cldp1 (CENPK1137D_3078, N1P9W4); transacylase Taz1p (CENPK1137D_1833, N1NWI7)

Metabolites
(2E)-Hexadecenoyl-CoA; 1-MLCL(0:0/16:0/16:0/16:0); 1-palmitoylglycerol 3-phosphate; 2-MLCL(16:0/16:0/16:0/0:0); CDP-DG(10:0/10:0); CDP-DG(23:1(11Z)/27:1(11Z)); CL(10:0/10:0/23:1(11Z)/27:1(11Z)); Coenzyme A; Cytidine monophosphate; Cytidine triphosphate; Glycerol 3-phosphate; Glycerone phosphate; Hydrogen Ion; NADP; NADPH; PA(10:0/10:0); PG(10:0/10:0); PGP(10:0/10:0); Palmityl-CoA; Phosphate; Pyrophosphate; Water

Steps
1. Hydrogen Ion + Glycerone phosphate + NADPH => NADP + Glycerol 3-phosphate
2. (2E)-Hexadecenoyl-CoA + Glycerol 3-phosphate => Coenzyme A + 1-palmitoylglycerol 3-phosphate; catalysed by Glycerol-3-phosphate O-acyltransferase (GPT2, SCT1)
3. Palmityl-CoA + 1-palmitoylglycerol 3-phosphate => Coenzyme A + PA(10:0/10:0); catalysed by oleoyl-CoA: lysophosphatidate acyltransferase (LOA1, ALE1, TGL4, SLC1, TGL5)
4. Transport: PA(10:0/10:0) [Mitochondrial Outer Membrane] => PA(10:0/10:0) [Inner Membrane]; transporter: Ups1/Mdm35p heterodimer (UPS1, MDM35)
5. Transport: PA(10:0/10:0) [Endoplasmic Reticulum] => PA(10:0/10:0) [Mitochondrial Outer Membrane]; transporter: ERMES COMPLEX (MMM1, MDM12, MDM10, MDM34)
6. Cytidine triphosphate + Hydrogen Ion + PA(10:0/10:0) => CDP-DG(10:0/10:0) + Pyrophosphate; catalysed by Phosphatidate cytidylyltransferase (CDS1, TAM41); EC 2.7.7.41
7. CDP-DG(10:0/10:0) + Glycerol 3-phosphate => Cytidine monophosphate + PGP(10:0/10:0) + Hydrogen Ion; catalysed by CDP-diacylglycerol--glycerol-3-phosphate 3-phosphatidyltransferase (PGS1); EC 2.7.8.5
8. PGP(10:0/10:0) + Water => PG(10:0/10:0) + Phosphate; catalysed by Phosphatidylglycerophosphatase GEP4, mitochondrial (GEP4); EC 3.1.3.27
9. PG(10:0/10:0) + CDP-DG(23:1(11Z)/27:1(11Z)) => Cytidine monophosphate + Hydrogen Ion + CL(10:0/10:0/23:1(11Z)/27:1(11Z)); catalysed by Cardiolipin synthase (CMP-forming) (CRD1); EC 2.7.8.41
10. CL(10:0/10:0/23:1(11Z)/27:1(11Z)) => CL(10:0/10:0/23:1(11Z)/27:1(11Z)) (the change is not specified)
11. CL(10:0/10:0/23:1(11Z)/27:1(11Z)) => 1-MLCL(0:0/16:0/16:0/16:0); catalysed by lipase Cldp1 (CENPK1137D_3078)
12. 1-MLCL(0:0/16:0/16:0/16:0) => 2-MLCL(16:0/16:0/16:0/0:0)
13. 2-MLCL(16:0/16:0/16:0/0:0) => 2-MLCL(16:0/16:0/16:0/0:0) (the change is not specified)
14. 2-MLCL(16:0/16:0/16:0/0:0) => CL(10:0/10:0/23:1(11Z)/27:1(11Z)); catalysed by transacylase Taz1p (CENPK1137D_1833)

References
PMID 8196651, PMID 7961476, PMID 15210723, PMID 7476212, PMID 8789261, PMID 9169874, PMID 11544256, PMID 8196765, PMID 24374639, PMID 7608137, PMID 1332308, PMID 8972579, PMID 8203164